Methylglyoxal Metabolism in Lacticigenium naphtae DSM 19658
Subsystem of EMBL GEMs Lacticigenium naphtae DSM 19658, a genome-scale metabolic model of Lacticigenium naphtae DSM 19658. It holds 4 reactions and 5 genes.
The model file names no subsystems; reactions are grouped by the subsystem or pathway that their identifiers have in BiGG, VMH, KEGG or MetaCyc, so a group may be only a fragment of its pathway.

reaction | equation | compartment | EC | gene rule | PMID
Methylglyoxal synthase | Dihydroxyacetone phosphate -> Methylglyoxal + Phosphate | cytosol | 4.2.3.3 | WP_027108952.1 (can also be spontaneous) | -
Aldose reductase (methylglyoxal) | H+ + Methylglyoxal + NADPH -> Acetol + NADP+ | cytosol | 1.1.1.- | WP_027108224.1 or WP_027108318.1 | -
Lactoylglutathione lyase | Reduced glutathione + Methylglyoxal -> (R)-S-Lactoylglutathione | cytosol | 4.4.1.5 | WP_035618584.1 | -
Hydroxyacylglutathione hydrolase | H2O + (R)-S-Lactoylglutathione -> Reduced glutathione + H+ + D-Lactate | cytosol | 3.1.2.6 | WP_027108278.1 | -

Genes: WP_027108224.1, WP_027108318.1, WP_027108278.1, WP_035618584.1, WP_027108952.1